halo_keggmodel_1 (Halo-GEM): Riboflavin metabolism
Organism: an organism that the file does not name
15 reactions and 17 genes.

- 3 H2O + GTP <-> Diphosphate + Formate + 2,5-Diamino-6-(5-phospho-D-ribosylamino)pyrimidin-4(3H)-one in the system. GTP 7,8-8,9-dihydrolase (diphosphate-forming) (EC 3.5.4.25), encoded by g1740 or g2948 or g0632. Included by getKEGGModelFromOrganism (using HMMs)
- D-Ribulose 5-phosphate <-> Formate + L-3,4-Dihydroxybutan-2-one 4-phosphate in the system. D-ribulose 5-phosphate formate-lyase (L-3,4-dihydroxybutan-2-one 4-phosphate-forming) (EC 4.1.99.12), encoded by g1740 or g0632. Included by getKEGGModelFromOrganism (using HMMs)
- 5-Amino-6-(1-D-ribitylamino)uracil + L-3,4-Dihydroxybutan-2-one 4-phosphate <-> 2 H2O + Orthophosphate + 6,7-Dimethyl-8-(D-ribityl)lumazine in the system. 5-amino-6-(D-ribitylamino)uracil butanedionetransferase (EC 2.5.1.78), encoded by g0631 or g1443. Included by getKEGGModelFromOrganism (using HMMs)
- 2 6,7-Dimethyl-8-(D-ribityl)lumazine <-> Riboflavin + 5-Amino-6-(1-D-ribitylamino)uracil in the system. 6,7-Dimethyl-8-(1-D-ribityl)lumazine:6,7-dimethyl-8-(1-D-ribityl)lumazine 2,3-butanediyltransferase (EC 2.5.1.9), encoded by g3666. Included by getKEGGModelFromOrganism (using HMMs)
- H2O + FMN <-> Orthophosphate + Riboflavin in the system. riboflavin-5-phosphate phosphohydrolase (EC 3.1.3.2, 3.1.3.102), encoded by g3048 or g1803 or g2131. Included by getKEGGModelFromOrganism (using HMMs)
- ATP + Riboflavin <-> ADP + FMN in the system. ATP:riboflavin 5'-phosphotransferase (EC 2.7.1.26), encoded by g1339. Included by getKEGGModelFromOrganism (using HMMs)
- ATP + FMN <-> Diphosphate + FAD in the system. ATP:FMN adenylyltransferase (EC 2.7.7.2), encoded by g1339. Included by getKEGGModelFromOrganism (using HMMs)
- NAD+ + Reduced FMN <-> NADH + FMN + H+ in the system. FMNH2:NAD+ oxidoreductase (EC 1.5.1.36, 1.5.1.39, 1.5.1.41, 1.5.1.42), encoded by g3275 or g0801. Included by getKEGGModelFromOrganism (using HMMs)
- NADP+ + Reduced FMN <-> NADPH + FMN + H+ in the system. FMNH2:NADP+ oxidoreductase (EC 1.5.1.38, 1.5.1.39, 1.5.1.-), encoded by g3277 or g3275 or g0801. Included by getKEGGModelFromOrganism (using HMMs)
- CTP + Riboflavin <-> FMN + CDP in the system. CTP:riboflavin 5'-phosphotransferase (EC 2.7.1.161), encoded by g1645 or g3781 or g0844. Included by getKEGGModelFromOrganism (using HMMs)
- NAD+ + Reduced riboflavin <-> NADH + H+ + Riboflavin in the system. reduced-riboflavin:NAD+ oxidoreductase (EC 1.5.1.36, 1.5.1.41), encoded by g3275. Included by getKEGGModelFromOrganism (using HMMs)
- H2O + 5-Amino-6-(5'-phospho-D-ribitylamino)uracil <-> Orthophosphate + 5-Amino-6-(1-D-ribitylamino)uracil in the system. 5-amino-6-(5-phospho-D-ribitylamino)uracil phosphohydrolase (EC 3.1.3.104), encoded by g3048 or g1803. Included by getKEGGModelFromOrganism (using HMMs)
- H2O + 2,5-Diamino-6-(5-phospho-D-ribosylamino)pyrimidin-4(3H)-one <-> Ammonia + 5-Amino-6-(5'-phosphoribosylamino)uracil in the system. 2,5-Diamino-6-hydroxy-4-(5-phosphoribosylamino)-pyrimidine 2-aminohydrolase (EC 3.5.4.26), encoded by g0633. Included by getKEGGModelFromOrganism (using HMMs)
- NADP+ + 5-Amino-6-(5'-phospho-D-ribitylamino)uracil <-> NADPH + H+ + 5-Amino-6-(5'-phosphoribosylamino)uracil in the system. 5-amino-6-(5-phosphoribitylamino)uracil:NADP+ 1'-oxidoreductase (EC 1.1.1.193), encoded by g0633. Included by getKEGGModelFromOrganism (using HMMs)
- NAD+ + FADH2 <-> NADH + FAD + H+ in the system. FADH2:NAD+ oxidoreductase (EC 1.5.1.36, 1.5.1.37, 1.5.1.45), encoded by g3275. Included by getKEGGModelFromOrganism (using HMMs)

Genes: g3666, g1339, g1740, g2948, g0632, g3048, g1803, g2131, g0633, g0631, g1443, g3275, g0801, g3277, g1645, g3781, g0844